Pathway: Lipoic acid metabolism - Corynebacterium pseudotuberculosis 3/99-5
KEGG pathway cpl00785
Organism: Corynebacterium pseudotuberculosis 3/99-5 (Prokaryotes > Bacteria > Actinomycetota > Corynebacterium)
Derived from the reference map by orthology, which does not show that the pathway is active here.
Class: Metabolism > Metabolism of cofactors and vitamins

[Pyruvate oxidation, pyruvate => acetyl-CoA (module M00307, complete in this genome)]
Step 1: Pyruvate + Thiamin diphosphate => 2-(alpha-Hydroxyethyl)thiamine diphosphate. Pyruvate + Thiamin diphosphate <=> 2-(alpha-Hydroxyethyl)thiamine diphosphate + CO2 (R00014, EC 1.2.4.1). Catalysed by pyruvate dehydrogenase E1 component: aceE (Cp3995_1539).
Step 2: 2-(alpha-Hydroxyethyl)thiamine diphosphate + Enzyme N6-(lipoyl)lysine <=> [Dihydrolipoyllysine-residue acetyltransferase] S-acetyldihydrolipoyllysine + Thiamin diphosphate (R03270, EC 1.2.4.1). Catalysed by pyruvate dehydrogenase E1 component: aceE.
Step 3: [Dihydrolipoyllysine-residue acetyltransferase] S-acetyldihydrolipoyllysine => Acetyl-CoA + Enzyme N6-(dihydrolipoyl)lysine. Acetyl-CoA + Enzyme N6-(dihydrolipoyl)lysine <=> CoA + [Dihydrolipoyllysine-residue acetyltransferase] S-acetyldihydrolipoyllysine (R02569, EC 2.3.1.12). Catalysed by pyruvate dehydrogenase E2 component (dihydrolipoyllysine-residue acetyltransferase): aceF (Cp3995_1475).
  Alternative to steps 1-3: Pyruvate => Acetyl-CoA. Pyruvate + CoA + NAD+ <=> Acetyl-CoA + CO2 + NADH + H+ (R00209, EC 1.2.1.104). Catalysed by pyruvate dehydrogenase E1 component: aceE; dihydrolipoyl dehydrogenase: lpd (Cp3995_0242); pyruvate dehydrogenase E2 component (dihydrolipoyllysine-residue acetyltransferase): aceF.
Step 4: Enzyme N6-(dihydrolipoyl)lysine <=> Enzyme N6-(lipoyl)lysine. Enzyme N6-(dihydrolipoyl)lysine + NAD+ <=> Enzyme N6-(lipoyl)lysine + NADH + H+ (R07618, EC 1.8.1.4). Catalysed by dihydrolipoyl dehydrogenase: lpd.

[Lipoic acid biosynthesis, plants and bacteria, octanoyl-ACP => dihydrolipoyl-E2/H (module M00881, complete in this genome)]
Step 1: Octanoyl-[acp] => [Lipoyl-carrier protein E2]-N6-octanoyl-L-lysine. Octanoyl-[acp] + Lipoyl-carrier protein E2 <=> [Lipoyl-carrier protein E2]-N6-octanoyl-L-lysine + Acyl-carrier protein (R12427, EC 2.3.1.181). Catalysed by lipoyl(octanoyl) transferase: lipB (Cp3995_1480).
Step 2: [Lipoyl-carrier protein E2]-N6-octanoyl-L-lysine => Enzyme N6-(dihydrolipoyl)lysine. [Lipoyl-carrier protein E2]-N6-octanoyl-L-lysine + [Fe-S] cluster scaffold protein carrying a [4Fe-4S]2+ cluster + 2 S-Adenosyl-L-methionine + 2 Reduced [2Fe-2S] ferredoxin + 8 H+ <=> Enzyme N6-(dihydrolipoyl)lysine + [Fe-S] cluster scaffold protein + 2 Hydrogen sulfide + 4 Fe2+ + 2 L-Methionine + 2 5'-Deoxyadenosine + 2 Oxidized [2Fe-2S] ferredoxin (R12423, EC 2.8.1.8). Catalysed by lipoyl synthase: lipA (Cp3995_1481).
Step 3: From the substrate of step 1: Octanoyl-[acp] => [Glycine cleavage system H]-N6-octanoyl-L-lysine. Octanoyl-[acp] + Glycine cleavage system H <=> [Glycine cleavage system H]-N6-octanoyl-L-lysine + Acyl-carrier protein (R12428, EC 2.3.1.181). Catalysed by lipoyl(octanoyl) transferase: lipB.
Step 4: [Glycine cleavage system H]-N6-octanoyl-L-lysine => Dihydrolipoylprotein. [Glycine cleavage system H]-N6-octanoyl-L-lysine + [Fe-S] cluster scaffold protein carrying a [4Fe-4S]2+ cluster + 2 S-Adenosyl-L-methionine + 2 Reduced [2Fe-2S] ferredoxin + 8 H+ <=> Dihydrolipoylprotein + [Fe-S] cluster scaffold protein + 2 Hydrogen sulfide + 4 Fe2+ + 2 L-Methionine + 2 5'-Deoxyadenosine + 2 Oxidized [2Fe-2S] ferredoxin (R12424, EC 2.8.1.8). Catalysed by lipoyl synthase: lipA.

[Glycine cleavage system (module M00621, complete in this genome)]
Step 1: Glycine + Lipoylprotein <=> [Protein]-S8-aminomethyldihydrolipoyllysine + CO2 (R03425, EC 1.4.4.2). Catalysed by glycine cleavage system P protein (glycine dehydrogenase): gcvP (Cp3995_1476).
Step 2: [Protein]-S8-aminomethyldihydrolipoyllysine + Tetrahydrofolate <=> Dihydrolipoylprotein + 5,10-Methylenetetrahydrofolate + Ammonia (R04125, EC 2.1.2.10). Catalysed by glycine cleavage system T protein (aminomethyltransferase): gcvT (Cp3995_1477).
Step 3: Dihydrolipoylprotein <=> Lipoylprotein. Dihydrolipoylprotein + NAD+ <=> Lipoylprotein + NADH + H+ (R03815, EC 1.8.1.4). Catalysed by dihydrolipoyl dehydrogenase: lpd.
Step 4: From the substrate of step 2: Glycine + Tetrahydrofolate => Ammonia + 5,10-Methylenetetrahydrofolate. Glycine + Tetrahydrofolate + NAD+ <=> 5,10-Methylenetetrahydrofolate + Ammonia + CO2 + NADH + H+ (R01221, EC 1.4.1.27). Catalysed by glycine cleavage system P protein (glycine dehydrogenase): gcvP; dihydrolipoyl dehydrogenase: lpd; glycine cleavage system T protein (aminomethyltransferase): gcvT; glycine cleavage system H protein: gcvH (Cp3995_1478).

[Further reactions]
  2-Oxoglutarate + Thiamin diphosphate => 3-Carboxy-1-hydroxypropyl-ThPP. 2-Oxoglutarate + Thiamin diphosphate <=> 3-Carboxy-1-hydroxypropyl-ThPP + CO2 (R00621, EC 1.2.4.2). Catalysed by multifunctional 2-oxoglutarate metabolism enzyme: odhA (Cp3995_0810).
  3-Carboxy-1-hydroxypropyl-ThPP + Enzyme N6-(lipoyl)lysine <=> [Dihydrolipoyllysine-residue succinyltransferase] S-succinyldihydrolipoyllysine + Thiamin diphosphate (R03316, EC 1.2.4.2). Catalysed by multifunctional 2-oxoglutarate metabolism enzyme: odhA.
  [Dihydrolipoyllysine-residue succinyltransferase] S-succinyldihydrolipoyllysine => Succinyl-CoA + Enzyme N6-(dihydrolipoyl)lysine. Succinyl-CoA + Enzyme N6-(dihydrolipoyl)lysine <=> CoA + [Dihydrolipoyllysine-residue succinyltransferase] S-succinyldihydrolipoyllysine (R02570, EC 2.3.1.61). Catalysed by multifunctional 2-oxoglutarate metabolism enzyme: odhA.

[Modules complete in this genome]
  Glycine cleavage system (M00621)
  Pyruvate oxidation, pyruvate => acetyl-CoA (M00307)
  Lipoic acid biosynthesis, plants and bacteria, octanoyl-ACP => dihydrolipoyl-E2/H (M00881)
